Lysine biosynthesis in Bacteroides thetaiotaomicron
Subsystem of Bacteroides_thetaiotaomicron (ChildrenGutMicrobialGEMs), a genome-scale metabolic model of Bacteroides thetaiotaomicron. It holds 7 reactions.

reaction | equation | compartment | EC | gene rule | PMID
LL-2,6-Diaminoheptanedioate 2-epimerase | LL-2,6-Diaminopimelate <=> meso-2,6-Diaminopimelate | cyrosol | 5.1.1.7 | - | -
meso-2,6-diaminoheptanedioate:NADP+ oxidoreductase (deaminating) | H2O + NADP + meso-2,6-Diaminopimelate <=> H+ + NADPH + NH3 + L-2-Amino-6-oxopimelate | cyrosol | 1.4.1.16 | - | -
rxn03012 | L-2-Amino-6-oxopimelate => H+ + H2O + tetrahydrodipicolinate | cyrosol | 3.5.99.- | unknown gene | -
UDP-N-acetylmuramoyl-L-alanyl-D-glutamate:meso-2,6- | ATP + meso-2,6-Diaminopimelate + UDP-N-acetylmuramoyl-L-alanyl-D-glutamate => H+ + ADP + Phosphate + UDP-N-acetylmuramoyl-L-alanyl-D-gamma-glutamyl-meso-2-6-diaminopimelate | cyrosol | 6.3.2.13 | - | -
UDP-N-acetylmuramoyl-L-alanyl-D-glutamyl-meso-2,6- | ATP + UDP-N-acetylmuramoyl-L-alanyl-D-gamma-glutamyl-meso-2-6-diaminopimelate + Ala-Ala => H+ + ADP + Phosphate + UDP-N-acetylmuramoyl-L-alanyl-D-glutamyl-6-carboxy-L-lysyl-D-alanyl- D-alanine | cyrosol | 6.3.2.10 | - | -
meso-2,6-Diaminoheptanedioate carboxy-lyase | H+ + meso-2,6-Diaminopimelate <=> CO2 + L-Lysine | cyrosol | 4.1.1.20 | - | -
LL-2,6-diaminoheptanedioate:2-oxoglutarate aminotransferase | 2-Oxoglutarate + LL-2,6-Diaminopimelate => H+ + H2O + L-Glutamate + tetrahydrodipicolinate | cyrosol | 2.6.1.83 | - | -